AGORA2 Salmonella enterica subsp enterica serovar Newport str CVM 35188: Beta-alanine metabolism
Organism: Salmonella enterica subsp enterica serovar Newport str CVM 35188
9 reactions and 17 genes.

1. 1, 3-Diaminopropane:Oxygen Oxidoreductase (Deaminating)
   trimethylenediaminium + H2O + O2 → beta-Aminopropion aldehyde + Hydrogen peroxide + Ammonium  (cytosol)
   Genes: WP_001094307.1

2. Beta-Aminopropion Aldehyde:NAD+ Oxidoreductase
   beta-Aminopropion aldehyde + H2O + NAD+ → beta-alanine + 2 H+ + NADH  (cytosol)
   Genes: WP_000183991.1 or WP_000153505.1 or SEEN188_RS25860 or WP_001097672.1

3. beta-Alanyl-N(pai)-methyl-L-histidine hydrolase
   Anserine + H2O ⇌ 3-Methylhistidine + beta-alanine  (cytosol)
   Genes: WP_000444529.1

4. N-(D-1-carboxyethyl)-beta-alanine:NAD+ oxidoreductase(beta-alanine-forming)
   beta-Alanopine + H2O + NAD+ ⇌ beta-alanine + H+ + NADH + Pyruvate  (cytosol)
   Genes: SEEN188_RS30235 or WP_000624385.1

5. N-Acetyl-beta-alanine amidohydrolase
   H2O + N-Acetyl-beta-alanine ⇌ Acetate + beta-alanine  (cytosol)
   Genes: WP_000271186.1 or SEEN188_RS38365

6. Aminobutyraldehyde Dehydrogenase, EC 1.2.1.-, 1.2.1.19, 1.2.1.3
   4-Aminobutanal + H2O + NAD+ → 4-Aminobutanoate + 2 H+ + NADH  (cytosol)
   Genes: (WP_000183991.1 or SEEN188_RS25860 or WP_000153505.1 or WP_001097672.1) or SEEN188_RS36920 or (SEEN188_RS44030 or WP_000799940.1 or WP_001289138.1)

7. 4-Aminobutyraldehyde:nad[c]+ oxidoreductase, EC 1.2.1.3
   4-Aminobutanal + H2O + NADP+ ⇌ 4-Aminobutanoate + 2 H+ + NADPH  (cytosol)
   Genes: WP_000183991.1 or SEEN188_RS25860 or WP_000153505.1 or WP_001097672.1

8. Aspartate 1-Decarboxylase, EC 4.1.1.11, 4.1.1.15
   L-aspartate + H+ → beta-alanine + CO2  (cytosol)
   Genes: 789646.3.1942.peg

9. beta-Alanyl-CoA cmmonia-lyase
   beta-Alanyl-CoA ⇌ H+ + Ammonium + acryloyl-CoA(4-)  (cytosol)
   Genes: SEEN188_RS32170 or WP_001230047.1